One subsystem of Shigella dysenteriae Sd197_GCF_000012005.1.seed (wupeng1998/PEAR), a genome-scale metabolic model of Shigella dysenteriae Sd197: 19 reactions and 16 genes.
The model file names no subsystems; reactions are grouped by the subsystem or pathway that their identifiers have in BiGG, VMH, KEGG or MetaCyc, so a group may be only a fragment of its pathway.

1. ATP:D-ribose 5-phosphotransferase, EC 2.7.1.15
   ATP + D-Ribose → ADP + H+ + ribose-5-phosphate  (cytosol)
   Genes: WP_011378919.1

2. D-ribose-5-phosphate aldose-ketose-isomerase, EC 5.3.1.6
   ribose-5-phosphate ⇌ D-Ribulose5-phosphate  (cytosol)
   Genes: rpiA

3. D-Ribulose-5-phosphate 3-epimerase, EC 5.1.3.1
   D-Ribulose5-phosphate ⇌ D-Xylulose5-phosphate  (cytosol)
   Genes: WP_000816270.1

4. Sedoheptulose-7-phosphate:D-glyceraldehyde-3-phosphate glycolaldehyde transferase, EC 2.2.1.1
   Glyceraldehyde3-phosphate + Sedoheptulose7-phosphate ⇌ ribose-5-phosphate + D-Xylulose5-phosphate  (cytosol)
   Genes: WP_000098596.1

5. ATP:D-ribose-5-phosphate diphosphotransferase, EC 2.7.6.1
   ATP + ribose-5-phosphate ⇌ AMP + H+ + PRPP  (cytosol)
   Genes: prs

6. D-Ribose 1,5-phosphomutase, EC 5.4.2.2, 5.4.2.7
   Ribose 1-phosphate ⇌ ribose-5-phosphate  (cytosol)
   Genes: WP_000816482.1

7. ATP:2-dehydro-3-deoxy-D-gluconate 6-phosphotransferase, EC 2.7.1.178, 2.7.1.45
   ATP + 2-keto-3-deoxygluconate → ADP + H+ + 2-Keto-3-deoxy-6-phosphogluconate  (cytosol)
   Genes: WP_000037565.1

8. 2-dehydro-3-deoxy-D-gluconate-6-phosphate D-glyceraldehyde-3-phosphate-lyase, EC 4.1.2.-, 4.1.2.14
   2-Keto-3-deoxy-6-phosphogluconate ⇌ Pyruvate + Glyceraldehyde3-phosphate  (cytosol)
   Genes: WP_000800516.1

9. sedoheptulose-7-phosphate:D-glyceraldehyde-3-phosphate glyceronetransferase, EC 2.2.1.2
   Glyceraldehyde3-phosphate + Sedoheptulose7-phosphate ⇌ D-fructose-6-phosphate + D-Erythrose4-phosphate  (cytosol)
   Genes: WP_000130187.1

10. 2-deoxy-D-ribose-5-phosphate acetaldehyde-lyase (D-glyceraldehyde-3-phosphate-forming), EC 4.1.2.4
   deoxyribose-5-phosphate ⇌ Acetaldehyde + Glyceraldehyde3-phosphate  (cytosol)
   Genes: deoC

11. ATP:(R)-glycerate 2-phosphotransferase, EC 2.7.1.-, 2.7.1.165, 2.7.1.31
   ATP + Glycerate → ADP + H+ + 2-Phospho-D-glycerate  (cytosol)
   Genes: WP_005018765.1

12. ATP:ribose-1,5-bisphosphate phosphotransferase, EC 2.7.4.23
   ATP + Ribose 1,5-bisphosphate → ADP + H+ + PRPP  (cytosol)
   Genes: WP_000147004.1

13. 6-Phospho-D-glucono-1,5-lactone lactonohydrolase, EC 3.1.1.31
   H2O + 6-phospho-D-glucono-1-5-lactone → H+ + 6-Phospho-D-gluconate  (cytosol)
   Genes: WP_000815435.1

14. 6-Phospho-D-gluconate hydro-lyase(2-dehydro-3-deoxy-6-phospho-D-gluconate-forming), EC 4.2.1.12
   6-Phospho-D-gluconate → H2O + 2-Keto-3-deoxy-6-phosphogluconate  (cytosol)
   Genes: WP_001069439.1

15. 6-Phospho-D-gluconate:NADP+ 2-oxidoreductase (decarboxylating), EC 1.1.1.351, 1.1.1.44
   NADP + 6-Phospho-D-gluconate → NADPH + CO2 + D-Ribulose5-phosphate  (cytosol)
   Genes: WP_000043456.1

16. 6-Phospho-D-gluconate hydro-lyase(2-dehydro-3-deoxy-6-phospho-D-gluconate-forming), EC 4.2.1.12
   6-Phospho-D-gluconate → H2O + 2-Dehydro-3-deoxy-D-galactonate 6-phosphate  (cytosol)
   Genes: WP_001069439.1

17. 2-Deoxy-D-ribose 1-phosphate 1,5-phosphomutase, EC 5.4.2.7
   deoxyribose-1-phosphate ⇌ deoxyribose-5-phosphate  (cytosol)
   Genes: WP_000816482.1

18. Deoxyribokinase, EC 2.7.1.15
   ADP + H+ + deoxyribose-5-phosphate ⇌ ATP + Thyminose  (cytosol)
   Genes: WP_011378919.1

19. ATP:D-Gluconate 6-phosphotransferase, EC 2.7.1.12
   ATP + GLCN → ADP + H+ + 6-Phospho-D-gluconate  (cytosol)
   Genes: WP_000108346.1

Subsystem: Pentose phosphate pathway